Phenylalanine metabolism in Enterococcus faecalis D6
Subsystem of AGORA2 Enterococcus faecalis D6, a genome-scale metabolic model of Enterococcus faecalis D6, version 2.01. It holds 13 reactions and 16 genes.

1. 3-deoxy-D-arabino-heptulosonate 7-phosphate synthetase (DDPA), EC 4.1.2.15
   D-Erythrose 4-phosphate + H2O + Phosphoenolpyruvate → 2-Dehydro-3-deoxy-D-arabino-heptonate 7-phosphate + phosphate  (cytosol)
   Genes: unknown gene and EFLG_RS10305 and unknown gene

2. 3-dehydroquinate synthase (DHQS), EC 4.2.3.4
   2-Dehydro-3-deoxy-D-arabino-heptonate 7-phosphate → 3-Dehydroquinate + phosphate  (cytosol)
   Genes: WP_002378285.1 or EFLG_RS10300

3. 3-dehydroquinate dehydratase, irreversible (DHQTi), EC 4.2.1.10
   3-Dehydroquinate → 3-Dehydroshikimate + H2O  (cytosol)
   Genes: EFLG_RS11670

4. shikimate dehydrogenase (SHK3Dr), EC 1.1.1.25
   3-Dehydroshikimate + H+ + NADPH ⇌ NADP+ + Shikimate  (cytosol)
   Genes: EFLG_RS10310 or WP_002378286.1

5. shikimate kinase (SHKK), EC 2.7.1.71
   ATP + Shikimate → ADP + H+ + Shikimate 5-phosphate  (cytosol)
   Genes: 565650.5.2109_1.peg

6. 3-phosphoshikimate 1-carboxyvinyltransferase (PSCVT), EC 2.5.1.19
   Phosphoenolpyruvate + Shikimate 5-phosphate ⇌ 5-O-(1-Carboxyvinyl)-3-phosphoshikimate + phosphate  (cytosol)
   Genes: 565650.5.2110.peg

7. chorismate synthase (CHORS), EC 4.2.3.5
   5-O-(1-Carboxyvinyl)-3-phosphoshikimate → chorismate + phosphate  (cytosol)
   Genes: 565650.5.2112.peg

8. chorismate mutase (CHORM), EC 5.4.99.5
   chorismate → Prephenate  (cytosol)
   Genes: 565650.5.2024_10.peg or 565650.5.2108_10_13.peg or 565650.5.2355_10.peg

9. L-arogenate:2-oxoglutarate aminotransferase (LARGNAT), EC 2.6.1.57
   L-Arogenate + Oxaloacetate ⇌ L-aspartate + Prephenate  (cytosol)
   Genes: 565650.5.1002_18.peg or 565650.5.1400_21.peg or 565650.5.525_21.peg

10. prephenate dehydratase (PPNDH), EC 4.2.1.51
   H+ + Prephenate → CO2 + H2O + keto-phenylpyruvate  (cytosol)
   Genes: 565650.5.2108_10_13.peg

11. Phenylalanine Transaminase (PHETA1), EC 2.6.1.1, 2.6.1.42, 2.6.1.5, 2.6.1.57, 2.6.1.58, 2.6.1.9
   2-Oxoglutarate + L-phenylalanine ⇌ L-glutamate + keto-phenylpyruvate  (cytosol)
   Genes: 565650.5.1002_18.peg or 565650.5.1400_21.peg or 565650.5.525_21.peg

12. Phenylpyruvate decarboxylase (PHPDC)
   H+ + keto-phenylpyruvate → CO2 + phenylacetaldehyde  (cytosol)
   Genes: WP_002355939.1

13. phenylacrylic acid decarboxylase (PADCL)
   trans-4-coumarate + H+ ⇌ 4-Vinylphenol + CO2  (cytosol)
   Genes: WP_002355939.1